phenylethanol biosynthesis in Limosilactobacillus reuteri
Subsystem of I49 (AGStecher/OMM12-Resource), a genome-scale metabolic model of Limosilactobacillus reuteri. It holds 35 reactions and 9 genes.

1. Ethanol:NAD+ oxidoreductase, EC 1.1.1.1
   NAD + Ethanol <=> H+ + NADH + Acetaldehyde  (cytosol)
   Genes: QQR15284_1

2. Glycerol:NAD+ oxidoreductase, EC 1.1.1.1
   NAD + Glycerol <=> H+ + NADH + D-Glyceraldehyde  (cytosol)
   Genes: QQR13880_1 or QQR13989_1 or QQR14394_1 or QQR15113_1 or QQR15284_1 or QQR15514_1

3. Retinol:NAD+ oxidoreductase, EC 1.1.1.1
   NAD + Retinol <=> H+ + NADH + Retinal  (cytosol)
   Genes: QQR15284_1

4. Tryptamine:oxygen oxidoreductase(deaminating)(flavin-containing), EC 1.4.3.4, 1.4.3.9
   H2O + O2 + Tryptamine => NH3 + H2O2 + Indoleacetaldehyde  (cytosol)
   Genes: QQR14340_1 or QQR14627_1

5. Propane-1,3-diol:NAD+ 1-oxidoreductase, EC 1.1.1.1
   H+ + NADH + Propanal <=> NAD + Optal  (cytosol)
   Genes: QQR15284_1 or QQR15554_1

6. Tyramine:oxygen oxidoreductase(deaminating)(flavin-containing), EC 1.4.3.4, 1.4.3.9
   H2O + O2 + Tyramine => NH3 + H2O2 + 4-Hydroxyphenylacetaldehyde  (cytosol)
   Genes: QQR14340_1 or QQR14627_1

7. 4-Hydroxyphenylethanol:NAD+ oxidoreductase, EC 1.1.1.1
   NAD + Tyrosol <=> H+ + NADH + 4-Hydroxyphenylacetaldehyde  (cytosol)
   Genes: QQR15284_1

8. Aminoacetone:oxygen oxidoreductase(deaminating)(flavin-containing), EC 1.4.3.4, 1.4.3.9
   H2O + O2 + Aminoacetone => NH3 + 2-Oxopropanal + H2O2  (cytosol)
   Genes: QQR14340_1 or QQR14627_1

9. 4-[(1R)-2-Amino-1-hydroxyethyl]-1,2-benzenediol:oxygen oxidoreductase(deaminating)(flavin-containing), EC 1.4.3.4, 1.4.3.9
   H2O + O2 + Arterenol => NH3 + H2O2 + 3,4-Dihydroxymandelaldehyde  (cytosol)
   Genes: QQR14340_1 or QQR14627_1

10. 3,4-Dihydroxyphenylethyleneglycol:NAD+ oxidoreductase, EC 1.1.1.1
   NAD + 3,4-Dihydroxyphenylethyleneglycol <=> H+ + NADH + 3,4-Dihydroxymandelaldehyde  (cytosol)
   Genes: QQR15284_1

11. Phenylethylalcohol:NAD+ oxidoreductase, EC 1.1.1.1
   NAD + 2-phenylethanol <=> H+ + NADH + alpha-Tolualdehyde  (cytosol)
   Genes: QQR15284_1

12. Phenethylamine:oxygen oxidoreductase (deaminating), EC 1.4.3.4, 1.4.3.9
   H2O + O2 + Phenethylamine => NH3 + H2O2 + alpha-Tolualdehyde  (cytosol)
   Genes: QQR14340_1 or QQR14627_1

13. 5-Hydroxytryptamine:oxygen oxidoreductase(deaminating)(flavin-containing), EC 1.4.3.4, 1.4.3.9
   H2O + O2 + Serotonin => NH3 + H2O2 + 5-Hydroxyindoleacetaldehyde  (cytosol)
   Genes: QQR14340_1 or QQR14627_1

14. 4-[(1R)-1-Hydroxy-2-(methylamino)ethyl]-1,2-benzenediol:oxygen oxidoreductase(deaminating)(flavin-containing), EC 1.4.3.4, 1.4.3.9
   H2O + O2 + L-Adrenaline => H2O2 + Methanamine + 3,4-Dihydroxymandelaldehyde  (cytosol)
   Genes: QQR14340_1 or QQR14627_1

15. N-Acetylputrescine:oxygen oxidoreductase(deaminating)(flavin-containing), EC 1.4.3.4, 1.4.3.9
   H2O + O2 + N-Acetylputrescine => NH3 + H2O2 + N4-Acetylaminobutanal  (cytosol)
   Genes: QQR14340_1 or QQR14627_1

16. 4-(2-Aminoethyl)-1,2-benzenediol:oxygen oxidoreductase(deaminating)(flavin-containing), EC 1.4.3.4, 1.4.3.9
   H2O + O2 + Dopamine => NH3 + H2O2 + Protocatechuatealdehyde  (cytosol)
   Genes: QQR14340_1 or QQR14627_1

17. N-Methylhistamine:oxygen oxidoreductase (deaminating) (copper-containing), EC 1.4.3.4, 1.4.3.9
   H2O + O2 + 3-Methylhistamine => NH3 + H2O2 + Methylimidazoleacetaldehyde  (cytosol)
   Genes: QQR14340_1 or QQR14627_1

18. rxn03282, EC 1.1.1.1
   NAD + 5beta-Cholestane-3alpha,7alpha,26-triol <=> H+ + NADH + 3alpha,7alpha-Dihydroxy-5beta-cholestan-26-al  (cytosol)
   Genes: QQR15284_1

19. 3-Methoxytyramine:oxygen oxidoreductase (deaminating) (copper-containing), EC 1.4.3.4, 1.4.3.9
   H2O + O2 + 3-Methoxytyramine => NH3 + H2O2 + 3-Methoxy-4-hydroxyphenylacetaldehyde  (cytosol)
   Genes: QQR14340_1 or QQR14627_1

20. L-Normetanephrine:oxygen oxidoreductase (deaminating) (copper-containing), EC 1.4.3.4, 1.4.3.9
   H2O + O2 + L-Normetanephrine => NH3 + H2O2 + 3-Methoxy-4-hydroxyphenylglycolaldehyde  (cytosol)
   Genes: QQR14340_1 or QQR14627_1

21. L-Metanephrine:oxygen oxidoreductase (deaminating) (flavin-containing), EC 1.4.3.4, 1.4.3.9
   H2O + O2 + L-Metanephrine => H2O2 + Methanamine + 3-Methoxy-4-hydroxyphenylglycolaldehyde  (cytosol)
   Genes: QQR14340_1 or QQR14627_1

22. 3-Hydroxykynurenamine:oxygen oxidoreductase(deaminating)(flavin-containing), EC 1.4.3.4, 1.4.3.9
   O2 + 3-Hydroxykynurenamine => NH3 + H2O2 + Quinoline-4,8-diol  (cytosol)
   Genes: QQR14340_1 or QQR14627_1

23. 5-Hydroxykynurenamine:oxygen oxidoreductase(deaminating)(flavin-containing), EC 1.4.3.4, 1.4.3.9
   O2 + 5-Hydroxykynurenamine => NH3 + H2O2 + Quinoline-4,6-diol  (cytosol)
   Genes: QQR14340_1 or QQR14627_1

24. 3-Methylbutanol:NAD(P) oxidoreductase, EC 1.1.1.1
   NAD + Isoamyl alcohol <=> H+ + NADH + 3-Methylbutanal  (cytosol)
   Genes: QQR15284_1

25. 1-hydroxymethylnaphthalene:NAD+ oxidoreductase, EC 1.1.1.1
   NAD + 1-Naphthalenemethanol <=> H+ + NADH + 1-Naphthaldehyde  (cytosol)
   Genes: QQR15284_1

26. (2-naphthyl)methanol:NAD+ oxidoreductase, EC 1.1.1.1
   NAD + (2-Naphthyl)methanol <=> H+ + NADH + 2-Naphthaldehyde  (cytosol)
   Genes: QQR15284_1

27. Trichloroethanol:NAD+ oxidoreductase, EC 1.1.1.1
   H+ + NADH + Chloral hydrate => H2O + NAD + Trichloroethanol  (cytosol)
   Genes: QQR15284_1

28. alcophosphamide:NAD+ oxidoreductase, EC 1.1.1.1
   H+ + NADH + Aldophosphamide <=> NAD + Alcophosphamide  (cytosol)
   Genes: QQR15284_1

29. 2-phenyl-1,3-propanediol monocarbamate:NAD+ oxidoreductase, EC 1.1.1.1
   NAD + 2-Phenyl-1,3-propanediol monocarbamate <=> H+ + NADH + 3-Carbamoyl-2-phenylpropionaldehyde  (cytosol)
   Genes: QQR15284_1

30. 4-hydroxy-5-phenyltetrahydro-1,3-oxazin-2-one:NAD+ oxidoreductase, EC 1.1.1.1
   NAD + 4-Hydroxy-5-phenyltetrahydro-1,3-oxazin-2-one <=> H+ + NADH + 5-Phenyl-1,3-oxazinane-2,4-dione  (cytosol)
   Genes: QQR15284_1

31. didemethylcitalopram:oxygen oxidoreductase(deaminating)(flavin-containing), EC 1.4.3.4, 1.4.3.9
   H2O + O2 + Didemethylcitalopram => NH3 + H2O2 + Citalopram aldehyde  (cytosol)
   Genes: QQR14340_1 or QQR14627_1

32. Citalopram:oxygen oxidoreductase(deaminating)(flavin-containing), EC 1.4.3.4, 1.4.3.9
   H2O + O2 + Citalopram => H2O2 + Citalopram aldehyde + (CH3)2NH  (cytosol)
   Genes: QQR14340_1 or QQR14627_1

33. Demethylcitalopram:oxygen oxidoreductase(deaminating)(flavin-containing), EC 1.4.3.4, 1.4.3.9
   H2O + O2 + Demethylcitalopram => H2O2 + Methanamine + Citalopram aldehyde  (cytosol)
   Genes: QQR14340_1 or QQR14627_1

34. trans-3-Chloro-2-propene-1-ol:NAD+ oxidoreductase, EC 1.1.1.1
   NAD + trans-3-Chloro-2-propene-1-ol <=> H+ + NADH + 3-Chloroallyl aldehyde  (cytosol)
   Genes: QQR15284_1

35. cis-3-Chloro-2-propene-1-ol:NAD+ oxidoreductase, EC 1.1.1.1
   NAD + cis-3-Chloro-2-propene-1-ol <=> H+ + NADH + cis-3-Chloroallyl aldehyde  (cytosol)
   Genes: QQR15284_1